Murein Recycling in Escherichia coli (genome 562.58133)
Subsystem of BiGGr 562_58133, a genome-scale metabolic model of Escherichia coli (genome 562.58133). It holds 5 reactions and 5 genes.
The model file names no subsystems; reactions are grouped by the subsystem or pathway that their identifiers have in BiGG, VMH, KEGG or MetaCyc, so a group may be only a fragment of its pathway.

1. N-acetylglucosamine kinase (ACGAMK), EC 2.7.1.59
   N-acetyl-D-glucosamine + ATP(4-) -> N-acetyl-D-glucosamine 6-phosphate(2-) + ADP(3-) + hydron  (cytosol)
   Genes: ODIAKINP_03030

2. L-alanyl-gamma-glutamate epimerase (ALAGLUE), EC 5.1.1.20
   L-alanyl-D-glutamate(1-) <-> L-alanyl-L-glutamate(1-)  (cytosol)
   Genes: ODIAKINP_02787

3. L-alanyl-gamma-L-glutamate peptidase (LALGP), EC 3.4.13.18
   L-alanyl-L-glutamate(1-) + water -> L-alanine + L-glutamate(1-)  (cytosol)
   Genes: ODIAKINP_03890

4. 1,6-anhydrous-N-Acetylmuramate kinase (ANHMK)
   1,6-anhydro-N-acetyl-beta-muramate + ATP(4-) + water -> N-acetyl-beta-muramate 6-phosphate + ADP(3-) + hydron  (cytosol)
   Genes: ODIAKINP_02438

5. D-alanine-D-alanine dipeptidase (ALAALAD), EC 3.4.13.22
   D-alanyl-D-alanine zwitterion + water -> 2 D-alanine  (cytosol)
   Genes: ODIAKINP_02613

Genes: ODIAKINP_03030, ODIAKINP_02787, ODIAKINP_03890, ODIAKINP_02438, ODIAKINP_02613